AGORA2 Streptococcus agalactiae GB00084: Purine catabolism
Organism: Streptococcus agalactiae GB00084
14 reactions and 17 genes.

1. 5aizc decarboxylase (5AIZCDC), EC 4.1.1.21
   5-amino-1-(5-phospho-D-ribosyl)imidazole-4-carboxylate + H+ -> 5-amino-1-(5-phospho-D-ribosyl)imidazole + CO2  (cytosol)
   Genes: (SAG0308_RS115900 and SAG0308_RS115895) or SAG0308_RS115900 or SAG0308_RS115895
   MetaNetX MNXR81638

2. 5-Hydroxyisourate amidohydrolase (5HISAH)
   5-Hydroxyisourate + H2O <-> 5-Hydroxy-2-oxo-4-ureido-2,5-dihydro-1H-imidazole-5-carboxylate + H+  (cytosol)
   Genes: SAG0308_RS117170 or WP_000275475.1

3. Adenosine Deaminase (ADA), EC 3.5.4.4
   Adenosine + H2O + H+ -> Inosine + Ammonium  (cytosol)
   Genes: SAG0308_RS116815 or WP_000189639.1
   Rhea 24411; KEGG R01560; MetaNetX MNXR95432

4. Purine-Nucleoside Phosphorylase (Inosine) (PUNP5), EC 2.4.2.1, 2.4.2.15
   Inosine + phosphate <-> Hypoxanthine + alpha-D-Ribose 1-phosphate  (cytosol)
   Genes: (SAG0308_RS117805 or SAG0308_RS117795) or (deoD or WP_000173384.1 or WP_001866071.1)
   Rhea 27649; KEGG R01863; MetaNetX MNXR103347

5. Purine-Nucleoside Phosphorylase (Deoxyinosine) (PUNP6), EC 2.4.2.1, 2.4.2.4
   Deoxyinosine + phosphate <-> 2-Deoxy-D-ribose 1-phosphate + Hypoxanthine  (cytosol)
   Genes: (SAG0308_RS117795 or SAG0308_RS117805) or (WP_000173384.1 or WP_001866071.1 or deoD)
   Rhea 27753; KEGG R02748; MetaNetX MNXR103348

6. Purine-Nucleoside Phosphorylase (Deoxyadenosine) (PUNP2), EC 2.4.2.1
   2-deoxyadenosine + phosphate <-> 2-Deoxy-D-ribose 1-phosphate + Adenine  (cytosol)
   Genes: (SAG0308_RS117805 or SAG0308_RS117795) or (WP_000173384.1 or WP_001866071.1 or deoD)
   Rhea 27745; KEGG R02557; MetaNetX MNXR103344

7. Purine-Nucleoside Phosphorylase (Deoxyguanosine) (PUNP4), EC 2.4.2.1, 2.4.2.4
   Deoxyguanosine + phosphate <-> 2-Deoxy-D-ribose 1-phosphate + Guanine  (cytosol)
   Genes: (SAG0308_RS117795 or SAG0308_RS117805) or (WP_000173384.1 or WP_001866071.1 or deoD)
   Rhea 27741; KEGG R01969; MetaNetX MNXR103346

8. Guanine Deaminase (GUAD), EC 3.5.4.3
   Guanine + H2O + H+ -> Ammonium + Xanthine  (cytosol)
   Genes: WP_000189639.1 or SAG0308_RS116815
   Rhea 14668; KEGG R01676; MetaNetX MNXR100464

9. Xanthine hydrolysis (XNTHNH)
   H2O + Xanthine <-> 5-Ureido-4-imidazole carboxylate + H+  (cytosol)
   Genes: SAG0308_RS112290

10. xanthine phosphoribosyltransferase (XPPT), EC 2.4.2.22, 2.4.2.8
   5-Phospho-alpha-D-ribose 1-diphosphate + Xanthine -> Diphosphate + Xanthosine 5-phosphate  (cytosol)
   Genes: (hpt or SAG0308_RS118410) or (QOR44_RS05425 or SAG0308_RS117350)
   KEGG R02142; MetaNetX MNXR105243

11. Purine-Nucleoside Phosphorylase (Guanosine) (PUNP3), EC 2.4.2.1, 2.4.2.15
   Guanosine + phosphate <-> Guanine + alpha-D-Ribose 1-phosphate  (cytosol)
   Genes: (SAG0308_RS117805 or SAG0308_RS117795) or (WP_001866071.1 or WP_000173384.1 or deoD)
   Rhea 13236; KEGG R02147; MetaNetX MNXR103345

12. Purine nucleoside:orthophosphate ribosyltransferase (PNSDOPRT)
   Nebularine + phosphate <-> Purine + alpha-D-Ribose 1-phosphate  (cytosol)
   Genes: deoD or WP_000173384.1 or WP_001866071.1

13. N-Formiminoglycine hydroxylase (FGLYH)
   N-Formimidoylglycine <-> 4-Imidazolone + H2O + H+  (cytosol)
   Genes: SAG0308_RS112290

14. 5-Nucleotidase (IMP) (NTD11), EC 3.1.3.5, 3.1.3.99
   H2O + IMP -> Inosine + phosphate  (cytosol)
   Genes: SAG0308_RS111015
   Rhea 27721; KEGG R01126; MetaNetX MNXR102030